pyrimidine ribonucleosides degradation in an organism or community that the file does not name
Subsystem of bin1 (pavan-kumar-s/community_modelling), a genome-scale metabolic model of an organism or community that the file does not name. It holds 5 reactions and 4 genes.

- H2O + H+ + Cytidine -> NH3 + Uridine in the cytosol. Cytidine aminohydrolase (EC 3.5.4.5, 3.5.4.14), encoded by NODE_1_192519_191641.
- Phosphate + Uridine <-> Uracil + Ribose 1-phosphate in the cytosol. Uridine:phosphate alpha-D-ribosyltransferase (EC 2.4.2.3, 2.4.2.2), encoded by NODE_32_69464_70222 or NODE_43_18631_17873 or NODE_5_104003_105199.
- Ribose 1-phosphate + 5-FU <-> Phosphate + 5-Fluorouridine in the cytosol. 5-fluorouridine:phosphate alpha-D-ribosyltransferase (EC 2.4.2.2, 2.4.2.3), encoded by NODE_5_104003_105199.
- H2O + H+ + Deoxycytidine -> NH3 + Deoxyuridine in the cytosol. Deoxycytidine aminohydrolase (EC 3.5.4.5, 3.5.4.14), encoded by NODE_1_192519_191641.
- H2O + H+ + 5'-Deoxy-5-fluorocytidine -> NH3 + Doxifluridine in the cytosol. 5'-deoxy-5-fluorocytidine aminohydrolase (EC 3.5.4.5, 3.5.4.14), encoded by NODE_1_192519_191641.

Genes: NODE_32_69464_70222, NODE_43_18631_17873, NODE_5_104003_105199, NODE_1_192519_191641